Gut microbiome atlas model msp_0438: genome-scale metabolic model of Bacteroides sp. UBA7116 & UBA7052 (metagenomic species pangenome msp_0438)
An automatically built model of a metagenomic species pangenome from the Human Gut Microbiome Atlas. It has no gene rules.

The model has 1731 reactions, 1643 metabolites and 0 genes. Metabolites by compartment: cytosol 1487, boundary 150, extracellular 5, extracellularC 1.
The model file names no subsystems; reactions are grouped by the subsystem or pathway that their identifiers have in BiGG, VMH, KEGG or MetaCyc, so a group may be only a fragment of its pathway.

Subsystems (reactions, genes):
- Reactions with no subsystem: 491, 0
- Transport: 164, 0
- Exchange and demand reactions: 141, 0
- Purine metabolism: 65, 0
- Pyrimidine metabolism: 54, 0
- Fatty acid biosynthesis: 46, 0
- Porphyrin and chlorophyll metabolism: 33, 0
- Glycine, serine and threonine metabolism: 27, 0
- Cysteine and methionine metabolism: 26, 0
- Arginine and proline metabolism: 26, 0
- Alanine, aspartate and glutamate metabolism: 21, 0
- Pentose and glucuronate interconversions: 20, 0
- Phenylalanine, tyrosine and tryptophan biosynthesis: 20, 0
- Glycolysis / Gluconeogenesis: 18, 0
- Amino sugar and nucleotide sugar metabolism: 18, 0
- Galactose metabolism: 18, 0
- Pentose phosphate pathway: 18, 0
- Ubiquinone and other terpenoid-quinone biosynthesis: 17, 0
- Aminoacyl-tRNA biosynthesis: 17, 0
- Starch and sucrose metabolism: 16, 0
- Pyruvate metabolism: 16, 0
- One carbon pool by folate: 16, 0
- Histidine metabolism: 16, 0
- Terpenoid backbone biosynthesis: 16, 0
- Nicotinate and nicotinamide metabolism: 14, 0
- Lysine biosynthesis: 14, 0
- Valine, leucine and isoleucine degradation: 14, 0
- Pantothenate and CoA biosynthesis: 13, 0
- Folate biosynthesis: 13, 0
- Valine, leucine and isoleucine biosynthesis: 13, 0
- Citrate cycle (TCA cycle): 12, 0
- Drug metabolism - other enzymes: 12, 0
- Riboflavin metabolism: 11, 0
- Fructose and mannose metabolism: 11, 0
- Propanoate metabolism: 11, 0
- Fatty Acid Degradation: 10, 0
- Steroid hormone biosynthesis: 10, 0
- Vitamin B6 metabolism: 9, 0
- Glyoxylate and dicarboxylate metabolism: 9, 0
- Thiamine metabolism: 9, 0
- Lipopolysaccharide biosynthesis: 9, 0
- Peptidoglycan biosynthesis: 9, 0
- Streptomycin biosynthesis: 8, 0
- Glycerophospholipid metabolism: 8, 0
- Glycerolipid metabolism: 8, 0
- Butanoate metabolism: 8, 0
- Primary bile acid biosynthesis: 8, 0
- Glutathione metabolism: 7, 0
- Tyrosine metabolism: 6, 0
- Sphingolipid metabolism: 6, 0
- Benzoate degradation: 5, 0
- beta-Alanine metabolism: 5, 0
- Methane metabolism: 5, 0
- Biotin metabolism: 5, 0
- Selenocompound metabolism: 5, 0
- Nitrogen metabolism: 4, 0
- Taurine and hypotaurine metabolism: 4, 0
- D-Glutamine and D-glutamate metabolism: 4, 0
- Sulfur metabolism: 4, 0
- Phenylalanine metabolism: 4, 0
- Inositol phosphate metabolism: 4, 0
- Ascorbate and aldarate metabolism: 4, 0
- Lipoic acid metabolism: 4, 0
- alpha-Linolenic acid metabolism: 3, 0
- Nitrotoluene degradation: 3, 0
- Retinol metabolism: 3, 0
- Tropane, piperidine and pyridine alkaloid biosynthesis: 2, 0
- D-Alanine metabolism: 2, 0
- Lysine degradation: 2, 0
- Carbon fixation in photosynthetic organisms: 2, 0
- L-idonate degradation: 2, 0
- Caprolactam degradation: 2, 0
- Cyanoamino acid metabolism: 2, 0
- Phosphonate and phosphinate metabolism: 2, 0
- Aminobenzoate degradation: 2, 0
- enterobacterial common antigen biosynthesis: 2, 0
- Phenylpropanoid biosynthesis: 2, 0
- Butirosin and neomycin biosynthesis: 2, 0
- Naphthalene degradation: 2, 0
- adenosylcobalamin biosynthesis II (aerobic): 2, 0
- Glycosphingolipid biosynthesis - ganglio series: 2, 0
- superpathway of fatty acid biosynthesis II (plant): 2, 0
- Chloroalkane and chloroalkene degradation: 2, 0
- (aminomethyl)phosphonate degradation: 1, 0
- pyruvate fermentation to acetate and lactate I: 1, 0
- superoxide radicals degradation: 1, 0
- glucose and glucose-1-phosphate degradation: 1, 0
- superpathway of chorismate metabolism: 1, 0
- S-methyl-5-thio-alpha-D-ribose 1-phosphate degradation II: 1, 0
- pentose phosphate pathway (oxidative branch) I: 1, 0
- beta-alanine biosynthesis II: 1, 0
- glycerol degradation V: 1, 0
- choline-O-sulfate degradation: 1, 0
- Synthesis and degradation of ketone bodies: 1, 0
- Biosynthesis of siderophore group nonribosomal peptides: 1, 0
- superpathway of (Kdo)2-lipid A biosynthesis: 1, 0
- succinoglycan biosynthesis: 1, 0
- D-arabinose degradation II: 1, 0
- sedoheptulose bisphosphate bypass: 1, 0
- homospermidine biosynthesis: 1, 0
- L-lysine biosynthesis I: 1, 0
- glycocholate metabolism (bacteria): 1, 0
- phenylmercury acetate degradation: 1, 0
- methylglyoxal degradation VI: 1, 0
- superpathway of seleno-compound metabolism: 1, 0
- lactose degradation II: 1, 0
- Polycyclic aromatic hydrocarbon degradation: 1, 0
- poly(ribitol phosphate) wall teichoic acid biosynthesis I (B. subtilis): 1, 0
- Biosynthesis of ansamycins: 1, 0
- Metabolism of xenobiotics by cytochrome P450: 1, 0
- colanic acid building blocks biosynthesis: 1, 0
- long-chain fatty acid activation: 1, 0
- hydrogen oxidation II (aerobic, NAD): 1, 0
- N-Glycan biosynthesis: 1, 0
- S-adenosyl-L-methionine cycle I: 1, 0
- Ether lipid metabolism: 1, 0
- Penicillin and cephalosporin biosynthesis: 1, 0
- hydrogen oxidation III (anaerobic, NADP): 1, 0
- UREA CYCLE: 1, 0
- vancomycin resistance I: 1, 0
- Biosynthesis of unsaturated fatty acids: 1, 0
- Geraniol degradation: 1, 0
- superpathway of cytosolic glycolysis (plants), pyruvate dehydrogenase and TCA cycle: 1, 0
- palmitate biosynthesis I (animals and fungi): 1, 0
- superpathway of branched chain amino acid biosynthesis: 1, 0
- spermine and spermidine degradation I: 1, 0
- Flavone and flavonol biosynthesis: 1, 0
- 1,5-anhydrofructose degradation: 1, 0
- sulfide oxidation III (persulfide dioxygenase): 1, 0
- ketogluconate metabolism: 1, 0
- ATP biosynthesis: 1, 0
- L-leucine degradation I: 1, 0

Biomass reaction Biomass_Bacteria: 54.613 H2O + 59.98 ATP + 0.001787 NAD + 4.5e-05 NADH + 0.000335 NADPH + 0.000112 NADP + 0.000168 CoA + 0.01128 NH3 + 0.000223 FAD + 0.000223 Pyridoxal phosphate + 0.000223 S-Adenosyl-L-methionine + 0.000279 Acetyl-CoA + 0.2557 L-Glutamate + 0.000223 Heme + 0.003008 Mn2+ + 0.5953 Glycine + 0.003008 Zn2+ + 0.4991 L-Alanine + 0.2091 GTP + 0.3334 L-Lysine + 0.2342 L-Aspartate + 0.000223 GSH + 0.00376 Sulfate + 0.2874 L-Arginine + 0.1298 CTP + 0.2557 L-Glutamine + 0.2097 L-Serine + 0.000223 TPP + 0.003008 Cu2+ + 0.1493 L-Methionine + 0.1401 UTP + 0.004512 Ca2+ + 0.05523 L-Tryptophan + 0.18 L-Phenylalanine + 0.134 L-Tyrosine + 3.1e-05 Malonyl-CoA + 9.8e-05 Succinyl-CoA + 0.08899 L-Cysteine + 0.000223 Tetrahydrofolate + 0.004512 Cl- + 0.4378 L-Leucine + 0.02481 dATP + 0.03327 Putrescine + 0.0921 L-Histidine + 0.000223 5-10-Methylenetetrahydrofolate + 0.2148 L-Proline + 0.2342 L-Asparagine + 0.003008 Co2+ + 0.4119 L-Valine + 0.2465 L-Threonine + 0.000223 10-Formyltetrahydrofolate + 0.000223 Chorismate + 0.000223 Riboflavin + 0.02561 dGTP + 0.007519 Mg + 0.006744 Spermidine + 0.2823 L-Isoleucine + 0.000223 5-Methyltetrahydrofolate + 0.02561 dCTP + 0.02481 TTP + 0.000223 Siroheme + 5.5e-05 Bactoprenyl diphosphate + 0.006767 Fe2+ + 0.006767 fe3 + 0.001345 two linked disacharide tripeptide murein units (uncrosslinked, middle of chain) + 0.000605 two disacharide linked murein units, tripeptide crosslinked tetrapeptide (A2pm->D-ala) (middle of chain) + 0.005381 two linked disacharide tetrapeptide murein units (uncrosslinked, middle of chain) + 0.005448 two disacharide linked murein units, tetrapeptide corsslinked tetrapeptide (A2pm->D-ala) (middle of chain) + 0.000673 three disacharide linked murein units (tetrapeptide crosslinked tetrapeptide (A2pm->D-ala) & tetrapeptide corsslinked tetrapeptide (A2pm->D-ala)) (middle of chain) => 59.81 ADP + 58.8062 Phosphate + 0.7498 PPi + 59.81 H+ + Biomass